# O-Antigen nucleotide sugar biosynthesis - Brevundimonas sp. 'scallop'
KEGG pathway bres00541
Organism: Brevundimonas sp. 'scallop' (Prokaryotes > Bacteria > Alphaproteobacteria > Brevundimonas)
Genes are placed on KEGG's reference pathway by orthology. The organism may not use every step.
Class: Metabolism > Glycan biosynthesis and metabolism

Reactions:
- UDP-glucose => UDP-glucuronate. UDP-glucose + H2O + 2 NAD+ <=> UDP-glucuronate + 2 NADH + 2 H+ (R00286, EC 1.1.1.22). Catalysed by UDPglucose 6-dehydrogenase: E4341_12600.
- dTDP-4-oxo-6-deoxy-D-glucose <=> dTDP-4-dehydro-beta-L-rhamnose (R06514, EC 5.1.3.13). Catalysed by dTDP-4-dehydrorhamnose 3,5-epimerase: E4341_02420.
- D-Glucose 1-phosphate <=> UDP-glucose. UTP + D-Glucose 1-phosphate <=> Diphosphate + UDP-glucose (R00289, EC 2.7.7.9). Catalysed by UTP--glucose-1-phosphate uridylyltransferase: galU (E4341_00450).
- N-Acetyl-alpha-D-glucosamine 1-phosphate => UDP-N-acetyl-alpha-D-glucosamine. UTP + N-Acetyl-alpha-D-glucosamine 1-phosphate <=> Diphosphate + UDP-N-acetyl-alpha-D-glucosamine (R00416, EC 2.7.7.23). Catalysed by bifunctional UDP-N-acetylglucosamine pyrophosphorylase / glucosamine-1-phosphate N-acetyltransferase: glmU (E4341_07615).

Other genes on the map:
- galE (E4341_14475): UDP-glucose 4-epimerase GalE [K01784; EC 5.1.3.2]
- E4341_02415: NAD-dependent epimerase/dehydratase family protein [K01784; EC 5.1.3.2]
- glf (E4341_11370): UDP-galactopyranose mutase [K01854; EC 5.4.99.9]
- E4341_12605: SDR family NAD(P)-dependent oxidoreductase [K08679; EC 5.1.3.6]
